727.532 (emmamglass/ProbioticsAndWomensHealth): Glycolysis / Gluconeogenesis
Organism: Haemophilus influenzae
26 reactions and 27 genes.
The model file names no subsystems; reactions are grouped by the subsystem or pathway that their identifiers have in BiGG, VMH, KEGG or MetaCyc, so a group may be only a fragment of its pathway.
Identifiers like hie:R2846_1518 are KEGG genes, often of other species, which seem to stand in for this genome's matching genes.

1. ATP:oxaloacetate carboxy-lyase (transphosphorylating) (rxn35519_c), EC 4.1.1.49
   ATP + Oxaloacetate ⇌ Phosphoenolpyruvate + ADP + CO2  (cytosol)
   Genes: hie:R2846_1518

2. 14-3-2-protein (rxn37953_c), EC 4.2.1.11
   2-Phospho-D-glycerate ⇌ H2O + Phosphoenolpyruvate  (cytosol)
   Genes: hiw:NTHI477_00776

3. ATP:pyruvate 2-O-phosphotransferase (rxn35242_c), EC 2.7.1.40
   ADP + Phosphoenolpyruvate + H+ ⇌ ATP + Pyruvate  (cytosol)
   Genes: hih:NF38_07660

4. pyruvate synthase (rxn35453_c), EC 1.2.7.-, 1.2.7.1
   2 Oxidizedferredoxin + CoA + Pyruvate ⇌ 2 Reducedferredoxin + CO2 + Acetyl-CoA + H+  (cytosol)
   Genes: carg:RSJ17_19510

5. DIHYDLIPACETRANS-RXN (rxn38077_c), EC 2.3.1.12
   Acetyl-CoA + Dihydrolipoamide ⇌ S-Acetyldihydrolipoamide + CoA  (cytosol)
   Genes: hiw:NTHI477_00420

6. 2-(alpha-Hydroxyethyl)thiamine diphosphate:lipoamide (rxn34254_c), EC 1.2.4.1
   Lipoamide + 2-Hydroxyethyl-ThPP ⇌ TPP + S-Acetyldihydrolipoamide  (cytosol)
   Genes: hit:NTHI1933

7. pyruvate dehydrogenase E1 component alpha subunit (rxn31361_c), EC 1.2.4.1, 2.2.1.6, 4.1.1.1
   Pyruvate + TPP + H+ → CO2 + 2-Hydroxyethyl-ThPP  (cytosol)
   Genes: hit:NTHI0894 or hin:HI1584 or hit:NTHI1933 or hin:HI1585

8. Aldose 1-epimerase (rxn34185_c), EC 5.1.3.3
   D-Glucose ⇌ beta-D-Glucose  (cytosol)
   Genes: hih:NF38_00850

9. Glucokinase (rxn33404_c), EC 2.7.1.1, 2.7.1.2
   ATP + beta-D-Glucose ⇌ ADP + H+ + beta-D-Glucose 6-phosphate  (cytosol)
   Genes: jas:FJQ89_01375

10. Glucose-6-Phosphate Isomerase (rxn34220_c), EC 5.1.3.15, 5.3.1.9
   D-glucose-6-phosphate ⇌ beta-D-Glucose 6-phosphate  (cytosol)
   Genes: hih:NF38_07675 or hit:NTHI1640

11. Glucose-6-Phosphate Isomerase (rxn33486_c), EC 5.3.1.9
   beta-D-Glucose 6-phosphate ⇌ D-fructose-6-phosphate  (cytosol)
   Genes: hih:NF38_07675

12. ALCOHOL-DEHYDROG-RXN (rxn38034_c), EC 1.1.1.1, 1.1.1.71
   Ethanol + NAD ⇌ Acetaldehyde + NADH + H+  (cytosol)
   Genes: hiw:NTHI477_01216

13. 2-Phospho-D-glycerate 2,3-phosphomutase (rxn35234_c), EC 5.4.2.1, 5.4.2.11, 5.4.2.12
   3-Phosphoglycerate ⇌ 2-Phospho-D-glycerate  (cytosol)
   Genes: hiq:CGSHiGG_07280

14. Enzyme N6-(Dihydrolipoyl)Lysine:Nad+ Oxidoreductase; Dihydrolipoyl Dehydrogenase (rxn31329_c), EC 1.8.1.4
   Dihydrolipoamide-E + NAD ⇌ NADH + H+ + Enzyme N6-(lipoyl)lysine  (cytosol)
   Genes: hif:HIBPF_06070 or spho:C3E99_02635

15. 3-PGK (rxn38257_c), EC 2.7.2.3
   ATP + 3-Phosphoglycerate ⇌ 1,3-Bisphospho-D-glycerate + ADP  (cytosol)
   Genes: dsd:GD606_04755 or hil:HICON_08940

16. 3-phosphoglyceraldehyde dehydrogenase (rxn38113_c), EC 1.2.1.12, 1.2.1.59
   NAD + Phosphate + Glyceraldehyde3-phosphate ⇌ NADH + H+ + 1,3-Bisphospho-D-glycerate  (cytosol)
   Genes: hit:NTHI0001

17. Phosphoglucomutase (rxn33867_c), EC 5.4.2.2, 5.4.2.5
   Glucose-1-phosphate ⇌ D-glucose-6-phosphate  (cytosol)
   Genes: salx:SALLE_v1c03860

18. ATP:alpha-D-glucose 6-phosphotransferase (rxn38359_c), EC 2.7.1.1, 2.7.1.2
   ATP + ALPHA-D-GLUCOSE ⇌ ADP + H+ + 6-O-phosphonato-alpha-D-glucopyranose  (cytosol)
   Genes: jas:FJQ89_01375

19. RXN-6182 (rxn38399_c), EC 5.3.1.9
   6-O-phosphonato-alpha-D-glucopyranose ⇌ 6-O-phosphonato-beta-D-fructofuranose  (cytosol)
   Genes: hih:NF38_07675

20. D-fructose 1,6-diphosphatase (rxn30665_c), EC 3.1.3.11
   1,6-di-O-phosphonato-beta-D-fructofuranose + H2O ⇌ 6-O-phosphonato-beta-D-fructofuranose + Phosphate  (cytosol)
   Genes: hiw:NTHI477_01765 or hia:H733_1235

21. 6-phosphofructokinase (rxn38004_c), EC 2.7.1.11
   ATP + 6-O-phosphonato-beta-D-fructofuranose ⇌ ADP + H+ + 1,6-di-O-phosphonato-beta-D-fructofuranose  (cytosol)
   Genes: hiw:NTHI477_00727

22. 1,6-Diphosphofructose aldolase (rxn38097_c), EC 4.1.2.13
   1,6-di-O-phosphonato-beta-D-fructofuranose ⇌ Glycerone-phosphate + Glyceraldehyde3-phosphate  (cytosol)
   Genes: hin:HI0524

23. Triosephosphate Isomerase (rxn33035_c), EC 5.3.1.1
   Glyceraldehyde3-phosphate ⇌ Glycerone-phosphate  (cytosol)
   Genes: hit:NTHI0800

24. Protein-N(pai)-phosphohistidine:sugar N(pai)-phosphotransferase (rxn15363_c), EC 2.7.1.69
   Protein N-pros-phosphohistidine + ALPHA-D-GLUCOSE ⇌ Protein histidine + 6-O-phosphonato-alpha-D-glucopyranose  (cytosol)
   Genes: hip:CGSHiEE_03475

25. Protein-N(pai)-phosphohistidine:sugar N(pai)-phosphotransferase (rxn06678_c), EC 2.7.1.69
   Salicin + Protein N-pros-phosphohistidine ⇌ Salicin-6P + Protein histidine  (cytosol)
   Genes: hip:CGSHiEE_03475

26. Protein-N(pai)-phosphohistidine:sugar N(pai)-phosphotransferase (rxn06860_c), EC 2.7.1.69
   Ursin + Protein N-pros-phosphohistidine ⇌ Arbutin-6P + Protein histidine  (cytosol)
   Genes: hip:CGSHiEE_03475